One subsystem of AGORA2 Cronobacter sakazakii 696, a genome-scale metabolic model of Cronobacter sakazakii 696, version 2.01: 25 reactions and 18 genes.

- S-Adenosyl-L-methionine + zymosterol <-> S-Adenosyl-L-homocysteine + Fecosterol + H+ in the cytosol. S-Adenosyl-L-methionine:zymosterol C-methyltransferase, encoded by WP_007870528.1 or BN128_RS15885.
- S-Adenosyl-L-methionine + Cycloartenol <-> 24-Methylenecycloartanol + S-Adenosyl-L-homocysteine + H+ in the cytosol. S-Adenosyl-L-methionine: Cycloartenol Methyltransferase, encoded by BN128_RS15885 or WP_007870528.1.
- Protein N6,N6-dimethyl-L-lysine + S-Adenosyl-L-methionine <-> Protein N6,N6,N6-trimethyl-L-lysine + S-Adenosyl-L-homocysteine in the cytosol. S-Adenosyl-L-methionine:cytochrome-c-L-lysine N6-methyltransferase, encoded by BN128_RS13255.
- S-Adenosyl-L-methionine + Calmodulin L-lysine <-> S-Adenosyl-L-homocysteine + Calmodulin N6-methyl-L-lysine + H+ in the cytosol. S-Adenosyl-L-methionine:calmodulin-L-lysine N6-methyltransferase, encoded by BN128_RS13255.
- 2,7-Dihydroxy-4-methoxyisoflavanone <-> Formononetin + H2O in the cytosol. 2,7-dihydroxy-4-methoxyisoflavanone hydro-lyase, encoded by WP_007865534.1.
- Caffeoyl-CoA + Pelargonidin 3,5-di-beta-D-glucoside <-> CoA + H+ + Pelargonidin 3-glucoside 5-caffeoylglucoside in the cytosol. hydroxycinnamoyl-CoA:anthocyanidin 3,5-diglucoside 5-O-glucoside-6-O-hydroxycinnamoyltransferase, encoded by BN128_RS20580.
- Caffeoyl-CoA + Delphinidin 3,5-diglucoside <-> CoA + Delphinidin 3-glucoside 5-caffoyl-glucoside + H+ in the cytosol. hydroxycinnamoyl-CoA:anthocyanidin 3,5-diglucoside 5-O-glucoside-6-O-hydroxycinnamoyltransferase, encoded by BN128_RS20580.
- 4-coumaroyl-CoA(4-) + Pelargonidin 3,5-di-beta-D-glucoside <-> Pelargonidin 3-O-beta-D-glucoside 5-O-(6-coumaroyl-beta-D-glucoside) + CoA in the cytosol. hydroxycinnamoyl-CoA:anthocyanidin 3,5-diglucoside 5-O-glucoside-6-O-hydroxycinnamoyltransferase, encoded by BN128_RS20580.
- 4-coumaroyl-CoA(4-) + Delphinidin 3,5-diglucoside <-> Delphinidin 3-O-beta-D-glucoside 5-O-(6-coumaroyl-beta-D-glucoside) + CoA in the cytosol. hydroxycinnamoyl-CoA:anthocyanidin 3,5-diglucoside 5-O-glucoside-6-O-hydroxycinnamoyltransferase, encoded by BN128_RS20580.
- Caffeoyl-CoA + Cyanin <-> Cyanidin 3-glucoside 5-caffeoylglucoside + CoA + H+ in the cytosol. hydroxycinnamoyl-CoA:anthocyanidin 3,5-diglucoside 5-O-glucoside-6-O-hydroxycinnamoyltransferase, encoded by BN128_RS20580.
- 4-coumaroyl-CoA(4-) + Cyanin <-> Cyanidin 3-O-beta-D-glucoside 5-O-(6-coumaroyl-beta-D-glucoside) + CoA in the cytosol. hydroxycinnamoyl-CoA:anthocyanidin 3,5-diglucoside 5-O-glucoside-6-O-hydroxycinnamoyltransferase, encoded by BN128_RS20580.
- 2-Hydroxy-2,3-dihydrogenistein <-> Genistein + H2O in the cytosol. 2-hydroxy-2,3-dihydrogenistein hydro-lyase (genistein-forming), encoded by WP_007865534.1.
- Kievitone hydrate <-> H2O + Kievitone in the cytosol. Kievitone-hydrate hydro-lyase, encoded by BN128_RS10470.
- anthranilate + Malonyl-CoA <-> CoA + N-Malonylanthranilate in the cytosol. Malonyl-CoA:anthranilate N-malonyltransferase, encoded by BN128_RS01270 or WP_004386142.1.
- NAD+ + (R)-Mandelate <-> Benzoylformate + H+ + NADH in the cytosol. (R)-mandelate:NAD+ 2-oxidoreductase, encoded by BN128_RS18800 or WP_007871679.1.
- O2 + Quercetin <-> 2-Protocatechoylphloroglucinolcarboxylate + carbon monoxide in the cytosol. quercetin:oxygen 2,3-oxidoreductase (decyclizing), encoded by CsakCS931_RS17420 [WP_004388011.1].
- H2O + NAD+ + (R)-(+)-Citronellal <-> Citronellate + 2 H+ + NADH in the cytosol. (R)-(+)-Citronellal:NAD+ Oxidoreductase, encoded by WP_007871679.1 or BN128_RS18800.
- H2O + NAD+ + (S)-3,7-Dimethyloct-6-enal <-> Citronellate + 2 H+ + NADH in the cytosol. (S)-(-)-Citronellal:NAD+ Oxidoreductase, encoded by BN128_RS18800 or WP_007871679.1.
- trans-Cinnamate + UDPglucose <-> trans-Cinnamoyl beta-D-glucoside + UDP in the cytosol. UDPglucose:trans-cinnamate beta-D-glucosyltransferase, encoded by WP_007872566.1.
- H+ + 2 O2 + (S)-Tetrahydroberberine -> Berberine + 2 Hydrogen peroxide in the cytosol. (S)-Tetrahydroberberine:oxigen oxidoreductase, encoded by WP_007866540.1.
- H+ + Isocorypalmine + 2 O2 -> Columbamine + 2 Hydrogen peroxide in the cytosol. (S)-Tetrahydrocolumbamine:oxigen oxidoreductase, encoded by WP_007866540.1.
- 2,7,4-Trihydroxyisoflavanone <-> Daidzein + H2O in the cytosol. 2,7,4-trihydroxyisoflavanone hydro-lyase (daidzein-forming), encoded by WP_007865534.1.
- Gibberellin 3 + UDPglucose <-> Gibberellin 2-O-beta-D-glucoside + H+ + UDP in the cytosol. UDPglucose:gibberellin 2-O-beta-D-glucosyltransferase, encoded by WP_071601440.1.
- Violaxanthin <-> Neoxanthin in the cytosol. violaxanthin-neoxanthin isomerase (epoxide-opening), encoded by BN128_RS23570 or WP_007854589.1 or BN128_RS04560 or BN128_RS23730.
- 9-cis-Neoxanthin <-> 9-cis-Violaxanthin in the cytosol. violaxanthin-neoxanthin isomerase (epoxide-opening), encoded by BN128_RS23570 or BN128_RS23730 or WP_007854589.1 or BN128_RS04560.

Genes: WP_007870528.1, BN128_RS15885, BN128_RS13255, WP_007865534.1, BN128_RS20580, BN128_RS10470, BN128_RS01270, WP_004386142.1, BN128_RS18800, WP_007871679.1, CsakCS931_RS17420, WP_007872566.1, WP_007866540.1, WP_071601440.1, BN128_RS23570, WP_007854589.1, BN128_RS04560, BN128_RS23730

Subsystem: Flavonoid, isoflavonoid, and polyphenol metabolism